EMBL GEMs Hungatella hathewayi DSM 13479: Inorganic Ion Transport and Metabolism
Organism: Hungatella hathewayi DSM 13479
28 reactions and 13 genes.
The model file names no subsystems; reactions are grouped by the subsystem or pathway that their identifiers have in BiGG, VMH, KEGG or MetaCyc, so a group may be only a fragment of its pathway.

- Calcium [cytosol] + Sodium [periplasm] <=> Sodium [cytosol] + Calcium [periplasm]. Calcium / sodium antiporter (1:1), encoded by WP_039890169.1.
- H+ [cytosol] + 2 Chloride [periplasm] => 2 Chloride [cytosol] + H+ [periplasm]. Chloride transport out via proton antiport (2:1) (periplasm), encoded by NQ487_RS22935 [WP_039891197_1].
- Reduced FMN + Methanesulfonate + O2 => Formaldehyde + FMN + H+ + H2O + Sulfite in the cytosol. FMNH2-dependent monooxygenase (methanesulfonate) (EC 1.14.14.5), no gene assigned.
- H+ [periplasm] + Potassium [periplasm] => H+ [cytosol] + Potassium [cytosol]. Potassium transport in via proton symport (periplasm), encoded by NQ487_RS03475 [WP_006773121_1].
- ATP [cytosol] + H2O [cytosol] + Magnesium [periplasm] => ADP [cytosol] + H+ [cytosol] + Magnesium [cytosol] + Phosphate [cytosol]. Magnesium (Mg+2) ABC transporter (ubtake, periplasm) (EC 3.6.3.2), encoded by NQ487_RS31280 [WP_006771590_1] or WP_006776026.1 or WP_050797777.1.
- Ammonium [periplasm] <=> Ammonium [cytosol]. Ammonia reversible transport (periplasm), spontaneous (no gene).
- ATP [cytosol] + H2O [cytosol] + Nickel [cytosol] => ADP [cytosol] + H+ [cytosol] + Phosphate [cytosol] + Nickel [periplasm]. Nickle (Ni+2) ABC transporter (periplasm) (EC 3.6.3.24), encoded by NQ487_RS13400 [WP_006777650_1].
- Nickel [cytosol] + H+ [periplasm] => H+ [cytosol] + Nickel [periplasm]. Nickle (Ni+2) transport out via proton antiport (periplasm), encoded by WP_006774839.1.
- ATP [cytosol] + H2O [cytosol] + Salmochelin-S4-Fe-III [periplasm] => ADP [cytosol] + H+ [cytosol] + Phosphate [cytosol] + Salmochelin-S4-Fe-III [cytosol]. Salmochelin S4 Fe III transport via ABC system periplasm, no gene assigned.
- FADH2 + 2 Salmochelin-S4-Fe-III => FAD + 2 Fe2+ + 2 H+ + 2 Salmochelin-S4 in the cytosol. Salmochelin S4 Fe III reduction Fe III unloading, no gene assigned.
- Fe2+ [cytosol] + H+ [periplasm] => H+ [cytosol] + Fe2+ [periplasm]. Iron (Fe+2) transport out via proton antiport (periplasm), encoded by WP_006774839.1.
- ATP [cytosol] + H2O [cytosol] + Fe2+ [periplasm] => ADP [cytosol] + Fe2+ [cytosol] + H+ [cytosol] + Phosphate [cytosol]. Iron (II) transport via ABC system (periplasm), encoded by NQ487_RS25065 [WP_039892379_1].
- Fe2+ [periplasm] => Fe2+ [cytosol]. Iron (+2) transport in via permease (no H+), encoded by NQ487_RS30215 [WP_006772030_1].
- H+ [periplasm] + Salmochelin-S4 [periplasm] => H+ [cytosol] + Salmochelin-S4 [extracellular space]. Salmochelin S4 transport secretion periplasm, no gene assigned.
- H+ [periplasm] + Sulfate [periplasm] => H+ [cytosol] + Sulfate [cytosol]. Sulfate transport in via proton symport (periplasm to cytoplasm), encoded by WP_006776302.1.
- ATP [cytosol] + Cadmium [cytosol] + H2O [cytosol] => ADP [cytosol] + H+ [cytosol] + Phosphate [cytosol] + Cadmium [periplasm]. Cadmium (Cd+2) ABC transporter (periplasm) (EC 3.6.3.46), encoded by NQ487_RS13400 [WP_006777650_1].
- Cadmium [periplasm] => Cadmium [cytosol]. Cadmium (+2) transport in via permease (no H+), encoded by NQ487_RS30215 [WP_006772030_1].
- Cadmium [cytosol] + H+ [periplasm] => H+ [cytosol] + Cadmium [periplasm]. Cadmium (Cd+2) transport out via proton antiport (periplasm), encoded by WP_006774839.1.
- ATP [cytosol] + Co2+ [cytosol] + H2O [cytosol] => ADP [cytosol] + H+ [cytosol] + Phosphate [cytosol] + Co2+ [periplasm]. Cobalt (Co+2) ABC transporter (periplasm), encoded by NQ487_RS13400 [WP_006777650_1] or NQ487_RS21045 [WP_039892363_1].
- Co2+ [periplasm] => Co2+ [cytosol]. Cobalt transport in via permease (no H+), encoded by NQ487_RS30215 [WP_006772030_1].
- Co2+ [cytosol] + H+ [periplasm] => H+ [cytosol] + Co2+ [periplasm]. Cobalt (Co+2) transport out via proton antiport (periplasm), encoded by WP_006774839.1.
- ATP [cytosol] + Cu2+ [cytosol] + H2O [cytosol] => ADP [cytosol] + H+ [cytosol] + Phosphate [cytosol] + Cu2+ [periplasm]. Copper (Cu+2) ABC transporter (periplasm) (EC 3.6.3.4), encoded by NQ487_RS13400 [WP_006777650_1].
- Cu2+ [periplasm] => Cu2+ [cytosol]. Copper transport in via permease (no H+), encoded by NQ487_RS30215 [WP_006772030_1].
- Mn2+ [cytosol] + H+ [periplasm] => H+ [cytosol] + Mn2+ [periplasm]. Manganese (Mn+2) transport out via proton antiport (periplasm), encoded by WP_006774839.1.
- Mn2+ [periplasm] => Mn2+ [cytosol]. Manganese transport in via permease (no H+), encoded by NQ487_RS30215 [WP_006772030_1].
- ATP [cytosol] + H2O [cytosol] + Zinc [cytosol] => ADP [cytosol] + H+ [cytosol] + Phosphate [cytosol] + Zinc [periplasm]. Zinc (Zn+2) ABC transporter, efflux (periplasm) (EC 3.6.3.5), encoded by NQ487_RS10335 [WP_006773055_1] or NQ487_RS13400 [WP_006777650_1].
- Zinc [periplasm] => Zinc [cytosol]. Zinc transport in via permease (no H+), encoded by NQ487_RS30215 [WP_006772030_1].
- Zinc [cytosol] + H+ [periplasm] => H+ [cytosol] + Zinc [periplasm]. Zinc (Zn+2) transport out via proton antiport (periplasm), encoded by WP_006774839.1.